One subsystem of Path2Models BMID000000142501, a genome-scale metabolic model of Chlamydia trachomatis serovar G (strain G/11074): 1 reaction and 4 genes.
The model assigns no subsystems; reactions are grouped by the KEGG pathway of their KEGG reaction, so a group may be only a fragment of its pathway. Arrows are two-way because the pipeline did not curate directions.

reaction | equation | compartment | EC | gene rule | PMID
Acetyl-CoA:carbon-dioxide ligase (ADP-forming) | H(+) + malonyl-CoA(5-) + ADP + phosphate <=> acetyl-CoA(4-) + ATP + bicarbonate | intracellular | 6.4.1.2 | G11074_00635 or G11074_00640 or G11074_01360 or G11074_01505 | -

Genes: G11074_00635, G11074_00640, G11074_01360, G11074_01505

Subsystem: Tetracycline biosynthesis